Pathway: Homologous recombination - Bacillus subtilis XF-1
KEGG pathway bsx03440
Organism: Bacillus subtilis XF-1 (Prokaryotes > Bacteria > Bacilli > Bacillus)
Projected from a reference pathway through KEGG orthologs, so not all of it need apply to this organism.
Class: Genetic Information Processing > Replication and repair

Genes:
- recJ (C663_2602): putative single-strand DNA-specific exonuclease [K07462; EC 3.1.-.-]
- C663_3523: hypothetical protein [K03111]
- recF (C663_0005): recombination protein F [K03629]
- recO (C663_2409): DNA repair protein [K03584]
- recR (C663_0023): recombination protein RecR [K06187]
- polA (C663_2754): DNA polymerase I [K02335; EC 2.7.7.7]
- ruvA (C663_2615): Holliday junction DNA helicase [K03550]
- ruvB (C663_2614): Holliday junction DNA helicase [K03551; EC 5.6.2.4]
- recG (C663_1631): ATP-dependent DNA helicase RecG [K03655; EC 5.6.2.4]
- C663_2587: hypothetical protein [K03581; EC 3.1.11.5]
- dnaE (C663_2768): DNA polymerase III [K02337; EC 2.7.7.7]
- polC (C663_1704): DNA polymerase III [K03763; EC 2.7.7.7]
- dnaN (C663_0003): DNA polymerase III subunit beta [K02338; EC 2.7.7.7]
- dnaX (C663_0021): DNA polymerase III subunits gamma and tau [K02343; EC 2.7.7.7]
- yqeN (C663_2438): DNA polymerase III subunit delta [K02340; EC 2.7.7.7]
- holB (C663_0032): DNA polymerase III subunit delta' [K02341; EC 2.7.7.7]
- priA (C663_1615): primosome assembly protein PriA [K04066; EC 5.6.2.4]
